RAW264_7 (rutaolta/scientific_python): peroxisome
Organism: Mus musculus
7 reactions and 4 genes.

1. Beta oxidation of long chain fatty acid
   CoA + H2O + NAD+ + O2 + Stearoyl-CoA (n-C18:0CoA) -> Acetyl-CoA + Hydrogen peroxide + H+ + NADH + Palmitoyl-CoA (n-C16:0CoA)  (peroxisome)
   Genes: (Acox1 and Hsd17b4 and Acaa1a) or (Acox1 and Acaa1a and Ehhadh) or (Acaa1a and Acox1 and Ehhadh) or (Hsd17b4 and Acaa1a and Acox1)

2. Beta oxidation of long chain fatty acid
   4 CoA + 4 H2O + 4 NAD+ + 4 O2 + Palmitoyl-CoA (n-C16:0CoA) -> 4 Acetyl-CoA + 4 Hydrogen peroxide + 4 H+ + 4 NADH + Octanoyl-CoA (n-C8:0CoA)  (peroxisome)
   Genes: (Acox1 and Hsd17b4 and Acaa1a) or (Acox1 and Acaa1a and Ehhadh) or (Acaa1a and Acox1 and Ehhadh) or (Hsd17b4 and Acaa1a and Acox1)

3. Beta oxidation of long chain fatty acid
   adrenyl coenzyme A + CoA + H2O + NAD+ + O2 -> Acetyl-CoA + C20:4-CoA + Hydrogen peroxide + H+ + NADH  (peroxisome)
   Genes: (Hsd17b4 and Acaa1a and Acox1) or (Acox1 and Acaa1a and Ehhadh) or (Acaa1a and Acox1 and Ehhadh) or (Acox1 and Hsd17b4 and Acaa1a)

4. Beta oxidation of long chain fatty acid
   CoA + docosa-4;7;10;13;16-pentaenoyl coenzyme A + H2O + NAD+ + O2 -> Acetyl-CoA + Hydrogen peroxide + H+ + NADH + timnodonyl coenzyme A  (peroxisome)
   Genes: (Acox1 and Hsd17b4 and Acaa1a) or (Acaa1a and Acox1 and Ehhadh) or (Acox1 and Acaa1a and Ehhadh) or (Hsd17b4 and Acaa1a and Acox1)

5. Beta oxidation of long chain fatty acid
   cervonyl coenzyme A + CoA + H2O + NAD+ -> Acetyl-CoA + H+ + NADH + timnodonyl coenzyme A  (peroxisome)
   Genes: (Hsd17b4 and Acaa1a and Acox1) or (Acox1 and Hsd17b4 and Acaa1a) or (Acaa1a and Acox1 and Ehhadh) or (Acox1 and Acaa1a and Ehhadh)

6. Beta oxidation of long chain fatty acid
   2 CoA + 2 H2O + lignocericyl coenzyme A + 2 NAD+ + 2 O2 -> 2 Acetyl-CoA + arachidyl coenzyme A + 2 Hydrogen peroxide + 2 H+ + 2 NADH  (peroxisome)
   Genes: (Acox1 and Hsd17b4 and Acaa1a) or (Acaa1a and Acox1 and Ehhadh) or (Acox1 and Acaa1a and Ehhadh) or (Hsd17b4 and Acaa1a and Acox1)

7. Beta oxidation of long chain fatty acid
   3 CoA + 3 H2O + 3 NAD+ + nervonyl coenzyme A + 3 O2 -> 3 Acetyl-CoA + 3 Hydrogen peroxide + 3 H+ + 3 NADH + Octadecenoyl-CoA (n-C18:1CoA)  (peroxisome)
   Genes: (Hsd17b4 and Acaa1a and Acox1) or (Acox1 and Acaa1a and Ehhadh) or (Acox1 and Hsd17b4 and Acaa1a) or (Acaa1a and Acox1 and Ehhadh)

Genes: Acox1, Hsd17b4, Acaa1a, Ehhadh